bin_101 (hariszaf/microbetag): Lysine biosynthesis
Organism: an organism or community that the file does not name
8 reactions and 6 genes.
The model file names no subsystems; reactions are grouped by the subsystem or pathway that their identifiers have in BiGG, VMH, KEGG or MetaCyc, so a group may be only a fragment of its pathway.

reaction | equation | compartment | EC | gene rule | PMID
N6-(L-1,3-Dicarboxypropyl)-L-lysine:NADP+ oxidoreductase | NADP + Saccharopine + H2O ⇌ NADPH + 2-Aminoadipate 6-semialdehyde + L-Glutamate + H+ | cytosol | 1.5.1.10 | bin_101.peg.520 | -
UDP-N-acetylmuramoyl-L-alanyl-D-glutamate:(L)-meso-2,6-diaminoheptanedioate gamma-ligase (ADP-forming) | meso-2,6-Diaminopimelate + UDP-N-acetylmuramoyl-L-alanyl-D-glutamate + ATP → UDP-N-acetylmuramoyl-L-alanyl-D-gamma-glutamyl-meso-2-6-diaminopimelate + ADP + Phosphate + H+ | cytosol | 6.3.2.13 | bin_101.peg.1138 | -
UDP-N-acetylmuramoyl-L-alanyl-D-glutamyl-meso-2,6-diaminoheptanedioate:D-alanyl-D-alanine ligase(ADP-forming) | ATP + Ala-Ala + UDP-N-acetylmuramoyl-L-alanyl-D-gamma-glutamyl-meso-2-6-diaminopimelate → ADP + Phosphate + H+ + UDP-N-acetylmuramoyl-L-alanyl-D-glutamyl-6-carboxy-L-lysyl-D-alanyl- D-alanine | cytosol | 6.3.2.10, 6.3.2.15 | bin_101.peg.116 | -
2-Hydroxybutane-1,2,4-tricarboxylate hydro-lyase | Homocitrate ⇌ cis-Homoaconitate + H2O | cytosol | 4.2.1.114 | bin_101.peg.475 | -
Homoisocitrate hydro-lyase | Homoisocitrate ⇌ H2O + cis-Homoaconitate | cytosol | 4.2.1.114, 4.2.1.36 | bin_101.peg.475 | -
meso-2,6-diaminoheptanedioate carboxy-lyase (L-lysine-forming) | H+ + meso-2,6-Diaminopimelate → CO2 + L-Lysine | cytosol | 4.1.1.20 | bin_101.peg.803 | -
L-aspartate-4-semialdehyde hydro-lyase [adding pyruvate and cyclizing; (2S,4S)-4-hydroxy-2,3,4,5-tetrahydrodipicolinate-forming] | Pyruvate + L-Aspartate4-semialdehyde ⇌ (2S,4S)-4-Hydroxy-2,3,4,5-tetrahydrodipicolinate + H2O + H+ | cytosol | 4.3.3.7 | bin_101.peg.1724 | -
rxn03012 | L-2-Amino-6-oxopimelate → tetrahydrodipicolinate + H2O + H+ | cytosol | 3.5.99.- | - | -

Genes: bin_101.peg.520, bin_101.peg.1138, bin_101.peg.475, bin_101.peg.803, bin_101.peg.116, bin_101.peg.1724